# Mannose Metabolism (SMP0404839)

Organism: Bacteroides pyogenes DSM 20611 = JCM 6294
Category: Metabolite Pathway / Metabolic
Propagated by homology from SMP0000842

## Description
Escherichia coli can utilize D-mannose for its sole carbon and energy source. Alpha-D-mannose is introduced into the cytoplasm through a mannose PTS permease. A phosphotransferase system (PTS) takes up mannose producing D-mannose-6-phosphate which is then converted to D-fructose-6-phosphate via an isomerase. D-fructose-6-phosphate is an intermediate of glycolysis and can enter the pathways of metabolism. The first two enzymes in the pathway catalyze isomerizations that interconvert phosphorylated aldohexoses (β-D-glucose-6-phosphate, D-mannose-6-phosphate) and phosphorylated ketohexoses (D-fructose-6-phosphate). The reaction catalyzed by mannose-6-phosphate isomerase that produces D-mannose-6-phosphate is the first committed step in the biosynthesis of the activated mannose donor GDP-α-D-mannose. D-mannose-6-phosphate is then converted to GDP-D-mannose by the interaction of phosphomannomutase and mannose-1-phosphate guanylyltransferase. GDP-D-mannose produces GDP-L-fucose beginning with the dehydration to GDP-4-dehydro-6-deoxy-D-mannose. GDP-fucose is synthesized by a two step epimerase and reductase of GDP-4-dehydro-6-deoxy-D-mannose. L-fucose then enters the colanic acid building blocks biosynthesis pathway.